L-serine degradation in an organism or community that the file does not name
Subsystem of CC (cumbof/muODE), a genome-scale metabolic model of an organism or community that the file does not name. It holds 4 reactions and 1 gene.

1. L-serine ammonia-lyase (rxn00165_c0), EC 4.3.1.19
   L-Serine -> Pyruvate + NH3  (cytosol)
   Genes: CP102277_1_2230

2. L-Serine hydro-lyase (deaminating) (rxn00426_c0), EC 4.3.1.17
   L-Serine <-> H2O + Dehydroalanine  (cytosol)
   Genes: CP102277_1_2230

3. 2-Aminoacrylate aminohydrolase (rxn14245_c0), EC 4.3.1.17
   H2O + Dehydroalanine -> Pyruvate + NH3  (cytosol)
   Genes: CP102277_1_2230

4. 2-iminopropanoate deaminase (rxn44493_c0), EC 3.5.99.10
   H2O + 2-iminiopropanoate -> Pyruvate + NH3  (cytosol)